AGORA2 Streptococcus agalactiae LMG 14838: Arginine and proline metabolism
Organism: Streptococcus agalactiae LMG 14838
19 reactions and 27 genes.

- 1-Pyrroline-4-hydroxy-2-carboxylate + H2O + H+ ⇌ 2,5-Dioxopentanoate + Ammonium in the cytosol. 1-Pyrroline-4-hydroxy-2-carboxylate aminohydrolase (decyclizing) (EC 3.5.4.22), encoded by SAG0137_RS20050.
- 5-Deoxyadenosine + H2O → 5-deoxyribose + Adenine in the cytosol. 5-deoxyadenosine nuclosidase, no gene assigned.
- S-Adenosyl-L-methionine + H+ → S-Adenosylmethioninamine + CO2 in the cytosol. Adenosylmethionine Decarboxylase (EC 4.1.1.50), no gene assigned.
- 4-Aminobutanoate + L-arginine ⇌ 4-Guanidinobutanoate + Ornithine in the cytosol. L-Arginine:glycine amidinotransferase, encoded by fsa or SAG0137_RS21625 or SAG0137_RS14890 or SAG0137_RS20955.
- 2-Oxoglutarate + Ornithine → L-Glutamate 5-semialdehyde + L-glutamate in the cytosol. ornithine transaminase (EC 2.6.1.13), no gene assigned.
- L-Glutamate 5-phosphate + H+ + NADPH ⇌ L-Glutamate 5-semialdehyde + NADP+ + phosphate in the cytosol. Glutamate-5-semialdehyde dehydrogenase, reversible (EC 1.2.1.41), encoded by SAG0137_RS20725.
- ATP + L-glutamate → ADP + L-Glutamate 5-phosphate in the cytosol. glutamate 5-kinase (EC 2.7.2.11), encoded by proB or SAG0137_RS20720.
- L-arginine + H2O → L-citrulline + Ammonium in the cytosol. Arginine deiminase (EC 3.5.3.6), encoded by (SAG0137_RS22425 or WP_000194841.1) or (SAG0137_RS22425 or WP_000194841.1).
- ATP + CO2 + Ammonium ⇌ ADP + Carbamoyl phosphate + 2 H+ in the cytosol. Carbamate kinase (EC 2.7.2.2), encoded by SAG0137_RS13765 or SAG0137_RS22445 or WP_000237848.1 or arcC.
- N(2)-acetyl-L-ornithine + Carbamoyl phosphate → N-Acetyl-L-citrulline + phosphate in the cytosol. N-acetylornithine carbamoyltransferase (EC 2.1.3.9), encoded by tkt or WP_001203825.1 or SAG0137_RS20695.
- creatinine + H2O + H+ ⇌ N-Methylhydantoin + Ammonium in the cytosol. Creatinine iminohydrolase, encoded by SAG0137_RS20040.
- 2-Oxoglutarate + erythro-4-hydroxy-L-glutamate(1-) → 4-hydroxy-2-oxoglutarate(2-) + L-glutamate in the cytosol. L-Erythro-4-Hydroxyglutamate:2-Oxoglutarate Aminotransferase (EC 2.6.1.1), encoded by WP_000221824.1 or SAG0137_RS13375.
- 4-hydroxy-2-oxoglutarate(2-) ⇌ glyoxylate + Pyruvate in the cytosol. 2-dehydro-3-deoxy-phosphogluconate aldolase (EC 4.1.2.14), encoded by ((SAG0137_RS21850 or SAG0137_RS18445) and (SAG0137_RS18445 or SAG0137_RS21850)) or (SAG0137_RS21850 or SAG0137_RS18445).
- gamma-glutamyl-gamma-butyraldehyde + H2O + NADP+ ⇌ gamma-glutamyl-gamma aminobutyric acid + 2 H+ + NADPH in the cytosol. gamma-glutamyl-gamma aminobutyric acid dehydrogenase (EC 1.2.1.-), encoded by SAG0137_RS24125 or WP_000542446.1.
- gamma-glutamyl-gamma-butyraldehyde + H2O + NAD+ ⇌ gamma-glutamyl-gamma aminobutyric acid + 2 H+ + NADH in the cytosol. Gamma-glutamyl-gamma aminobutyric acid dehydrogenase, NAD (EC 1.2.1.-), encoded by SAG0137_RS24125 or WP_000542446.1.
- 5-Methylthioadenosine + H2O → 5-Methylthio-D-ribose + Adenine in the cytosol. methylthioadenosine nucleosidase (EC 3.2.2.16), encoded by SAG0137_RS16135 and SAG0137_RS16135.
- NADP+ + L-proline ⇌ 1-Pyrroline-5-carboxylate + 2 H+ + NADPH in the cytosol. L-ProlineNADP+ 5-oxidoreductase (EC 1.5.1.2), encoded by SAG0137_RS21110 or proC.
- NAD+ + L-proline → 1-Pyrroline-5-carboxylate + 2 H+ + NADH in the cytosol. L-ProlineNAD+ 5-Oxidoreductase (EC 1.5.1.2, 1.5.99.8), encoded by SAG0137_RS21110 or proC.
- 2 H2O + 2 H+ + N2-Succinyl-L-arginine → CO2 + 2 Ammonium + N2-Succinyl-L-ornithine in the cytosol. Succinylarginine dihydrolase (EC 2.6.1.69), encoded by SAG0137_RS22425 or WP_000194841.1.

Genes: SAG0137_RS20050, tkt, WP_001203825.1, SAG0137_RS20695, fsa, SAG0137_RS21625, SAG0137_RS14890, SAG0137_RS20955, SAG0137_RS22425, WP_000194841.1, SAG0137_RS13765, SAG0137_RS22445, WP_000237848.1, arcC, SAG0137_RS20040, SAG0137_RS21850, SAG0137_RS18445, WP_000221824.1, SAG0137_RS13375, SAG0137_RS20725, SAG0137_RS24125, WP_000542446.1, proB, SAG0137_RS20720, SAG0137_RS16135, SAG0137_RS21110, proC